One subsystem of Stanieria-Cyanosphaera (paromita98/RECONSTRUCTION-OF-GENOME-SCALE-METABOLIC-MODEL), a genome-scale metabolic model of Stanieria cyanosphaera: 52 reactions and 9 genes.

reaction | equation | compartment | EC | gene rule | PMID
Dodecanoyl-[acyl-carrier protein]:malonyl-CoA C-acyltransferase(decarboxylating, oxoacyl- and enoyl-reducing) | H+ + NADH + (2E)-Dodecenoyl-[acp] => NAD + Dodecanoyl-ACP | cytosol | 2.3.1.86 | NC_019748_1_245773_247245 or NC_019748_1_2806645_2807409 | -
dodecanoyl-[acyl-carrier-protein]:malonyl-[acyl-carrier-protein] C-acyltransferase (decarboxylating) | H+ + Dodecanoyl-ACP + Malonyl-acyl-carrierprotein- => CO2 + 3-oxotetradecanoyl-acp + ACP | cytosol | 2.3.1.179, 2.3.1.41 | NC_019748_1_1023802_1025031 or NC_019748_1_1466437_1467402 or NC_019748_1_245773_247245 | -
(3R)-3-Hydroxytetradecanoyl-[acyl-carrier-protein]:NADP+ oxidoreductase | NADP + HMA <=> H+ + NADPH + 3-oxotetradecanoyl-acp | cytosol | 2.3.1.86 | NC_019748_1_245773_247245 or NC_019748_1_2458423_2459154 | -
Dodecanoyl-[acyl-carrier-protein] hydrolase | H2O + Dodecanoyl-ACP => H+ + ACP + ddca | cytosol | 3.1.2.21 | NC_019748_1_3321211_3323508 or NC_019748_1_4736581_4734368 or NC_019765_1_283490_285493 or NC_019765_1_302594_305059 | -
(3R)-3-Hydroxybutanoyl-[acyl-carrier-protein] hydro-lyase | (R)-3-Hydroxybutanoyl-[acyl-carrier protein] => H2O + But-2-enoyl-[acyl-carrier protein] | cytosol | 4.2.1.59, 4.2.1.58, 4.2.1.60, 4.2.1.61 | - | -
Butyryl-[acyl-carrier protein]:malonyl-CoA C-acyltransferase(decarboxylating, oxoacyl- and enoyl-reducing) | H+ + NADH + But-2-enoyl-[acyl-carrier protein] => NAD + Butyryl-ACP | cytosol | 2.3.1.86 | NC_019748_1_245773_247245 or NC_019748_1_2806645_2807409 | -
butyryl-[acyl-carrier protein]:malonyl-[acyl-carrier-protein] C-acyltransferase (decarboxylating) | H+ + Butyryl-ACP + Malonyl-acyl-carrierprotein- => CO2 + 3-Oxohexanoyl-[acp] + ACP | cytosol | 2.3.1.179, 2.3.1.41 | NC_019748_1_1023802_1025031 or NC_019748_1_1466437_1467402 or NC_019748_1_245773_247245 | -
(3R)-3-Hydroxyhexanoyl-[acyl-carrier-protein]:NADP+ oxidoreductase | NADP + D-3-Hydroxyhexanoyl-[acp] <=> H+ + NADPH + 3-Oxohexanoyl-[acp] | cytosol | 2.3.1.86 | NC_019748_1_245773_247245 or NC_019748_1_2458423_2459154 | -
3-hydroxyacyl-[acyl-carrier-protein] dehydratase (n-C4:0) | (R)-3-Hydroxyacyl-[acyl-carrier protein] <=> H2O + But-2-enoyl-[acyl-carrier protein] | cytosol | 4.2.1.59, 4.2.1.58, 4.2.1.60, 4.2.1.61 | - | -
(3R)-3-Hydroxybutanoyl-[acyl-carrier-protein] hydro-lyase | D-3-Hydroxyhexanoyl-[acp] <=> H2O + (2E)-Hexenoyl-[acp] | cytosol | 2.3.1.86 | NC_019748_1_245773_247245 | -
Hexanoyl-[acyl-carrier protein]:malonyl-CoA C-acyltransferase(decarboxylating, oxoacyl- and enoyl-reducing) | H+ + NADH + (2E)-Hexenoyl-[acp] => NAD + Hexanoyl-ACP | cytosol | 2.3.1.86 | NC_019748_1_245773_247245 or NC_019748_1_2806645_2807409 | -
hexanoyl-[acyl-carrier protein]:malonyl-[acyl-carrier-protein] C-acyltransferase (decarboxylating) | H+ + Hexanoyl-ACP + Malonyl-acyl-carrierprotein- => CO2 + 3-oxooctanoyl-acp + ACP | cytosol | 2.3.1.179, 2.3.1.41 | NC_019748_1_1023802_1025031 or NC_019748_1_1466437_1467402 or NC_019748_1_245773_247245 | -
(3R)-3-Hydroxyoctanoyl-[acyl-carrier-protein]:NADP+ oxidoreductase | NADP + (R)-3-Hydroxyoctanoyl-[acyl-carrier protein] <=> H+ + NADPH + 3-oxooctanoyl-acp | cytosol | 2.3.1.86 | NC_019748_1_245773_247245 or NC_019748_1_2458423_2459154 | -
(3R)-3-Hydroxypalmitoyl-[acyl-carrier-protein] hydro-lyase | R-3-hydroxypalmitoyl-acyl-carrierprotein- <=> H2O + (2E)-Hexadecenoyl-[acp] | cytosol | 2.3.1.86 | NC_019748_1_245773_247245 | -
Hexadecanoyl-[acyl-carrier protein]:malonyl-CoA C-acyltransferase(decarboxylating, oxoacyl- and enoyl-reducing) | H+ + NADH + (2E)-Hexadecenoyl-[acp] => NAD + hexadecanoyl-acp | cytosol | 2.3.1.86 | NC_019748_1_245773_247245 or NC_019748_1_2806645_2807409 | -
trans hexadecenoyl-[acp] reductase | H+ + NADH + (2E)-Hexadecenoyl-[acp] => NAD + Palmitoyl-ACP | cytosol | 1.3.1.9 | NC_019748_1_2806645_2807409 | -
(3R)-3-Hydroxybutanoyl-[acyl-carrier-protein] hydro-lyase | (R)-3-Hydroxyoctanoyl-[acyl-carrier protein] => H2O + (2E)-Octenoyl-[acp] | cytosol | 2.3.1.86 | NC_019748_1_245773_247245 | -
Octanoyl-[acyl-carrier protein]:malonyl-CoA C-acyltransferase(decarboxylating, oxoacyl- and enoyl-reducing) | H+ + NADH + (2E)-Octenoyl-[acp] => NAD + Octanoyl-ACP | cytosol | 2.3.1.86 | NC_019748_1_245773_247245 or NC_019748_1_2806645_2807409 | -
Octanoyl-[acyl-carrier protein]:malonyl-[acyl-carrier-protein] C-acyltransferase (decarboxylating) | H+ + Octanoyl-ACP + Malonyl-acyl-carrierprotein- => CO2 + 3-oxodecanoyl-acp + ACP | cytosol | 2.3.1.179, 2.3.1.41 | NC_019748_1_1023802_1025031 or NC_019748_1_1466437_1467402 or NC_019748_1_245773_247245 | -
(3R)-3-Hydroxydecanoyl-[acyl-carrier-protein]:NADP+ oxidoreductase | H+ + NADPH + 3-oxodecanoyl-acp => NADP + (R)-3-Hydroxydecanoyl-[acyl-carrier protein] | cytosol | 2.3.1.86 | NC_019748_1_245773_247245 or NC_019748_1_2458423_2459154 | -
(3R)-3-Hydroxybutanoyl-[acyl-carrier-protein] hydro-lyase | (R)-3-Hydroxydecanoyl-[acyl-carrier protein] <=> H2O + (2E)-Decenoyl-[acp] | cytosol | 2.3.1.86 | NC_019748_1_245773_247245 | -
Decanoyl-[acyl-carrier protein]:malonyl-CoA C-acyltransferase(decarboxylating, oxoacyl- and enoyl-reducing) | H+ + NADH + (2E)-Decenoyl-[acp] => NAD + Decanoyl-ACP | cytosol | 2.3.1.86 | NC_019748_1_245773_247245 or NC_019748_1_2806645_2807409 | -
Decanoyl-[acyl-carrier protein]:malonyl-[acyl-carrier-protein] C-acyltransferase (decarboxylating) | H+ + Decanoyl-ACP + Malonyl-acyl-carrierprotein- => CO2 + 3-oxododecanoyl-acp + ACP | cytosol | 2.3.1.179, 2.3.1.41 | NC_019748_1_1023802_1025031 or NC_019748_1_1466437_1467402 or NC_019748_1_245773_247245 | -
(3R)-3-Hydroxydodecanoyl-[acyl-carrier-protein]:NADP+ oxidoreductase | NADP + D-3-Hydroxydodecanoyl-[acp] <=> H+ + NADPH + 3-oxododecanoyl-acp | cytosol | 2.3.1.86 | NC_019748_1_245773_247245 or NC_019748_1_2458423_2459154 | -
fatty-acyl-ACP hydrolase | H2O + Decanoyl-ACP => H+ + ACP + Decanoate | cytosol | 3.1.2.14 | - | -
fatty-acyl-ACP hydrolase | H2O + Octanoyl-ACP => H+ + ACP + octanoate | cytosol | 3.1.2.14 | - | -
(3R)-3-Hydroxypalmitoyl-[acyl-carrier-protein] hydro-lyase | HMA <=> H2O + (2E)-Tetradecenoyl-[acp] | cytosol | 2.3.1.86 | NC_019748_1_245773_247245 | -
Tetradecanoyl-[acyl-carrier protein]:malonyl-CoA C-acyltransferase(decarboxylating, oxoacyl- and enoyl-reducing) | H+ + NADH + (2E)-Tetradecenoyl-[acp] => NAD + Myristoyl-ACP | cytosol | 2.3.1.86 | NC_019748_1_245773_247245 or NC_019748_1_2806645_2807409 | -
Tetradecanoyl-[acyl-carrier protein]:malonyl-[acyl-carrier-protein] C-acyltransferase (decarboxylating) | H+ + Myristoyl-ACP + Malonyl-acyl-carrierprotein- => CO2 + 3-oxohexadecanoyl-acp + ACP | cytosol | 2.3.1.179, 2.3.1.41 | NC_019748_1_1023802_1025031 or NC_019748_1_1466437_1467402 or NC_019748_1_245773_247245 | -
(3R)-3-Hydroxypalmitoyl-[acyl-carrier-protein]:NADP+ oxidoreductase | NADP + R-3-hydroxypalmitoyl-acyl-carrierprotein- <=> H+ + NADPH + 3-oxohexadecanoyl-acp | cytosol | 2.3.1.86 | NC_019748_1_245773_247245 or NC_019748_1_2458423_2459154 | -
fatty-acyl-ACP hydrolase | H2O + Myristoyl-ACP => H+ + ACP + Myristic acid | cytosol | 3.1.2.14 | - | -
(3R)-3-Hydroxybutanoyl-[acyl-carrier protein]:NADP+ oxidoreductase | NADP + (R)-3-Hydroxybutanoyl-[acyl-carrier protein] <=> H+ + NADPH + Acetoacetyl-ACP | cytosol | 2.3.1.86 | NC_019748_1_245773_247245 or NC_019748_1_2458423_2459154 | -
Acyl-[acyl-carrier-protein]:malonyl-[acyl-carrier-protein] C-acyltransferase (decarboxylating) | H+ + Malonyl-acyl-carrierprotein- + Acetyl-ACP => CO2 + Acetoacetyl-ACP + ACP | cytosol | 2.3.1.179, 2.3.1.41 | NC_019748_1_1023802_1025031 or NC_019748_1_1466437_1467402 or NC_019748_1_245773_247245 | -
acyl-[acyl-carrier-protein]:NAD+ oxidoreductase | H+ + NADH + trans-2,3-Dehydroacyl-[acyl-carrier protein] => NAD + Acyl-[acyl-carrier protein] | cytosol | 1.3.1.9 | NC_019748_1_2806645_2807409 | -
(3R)-3-Hydroxypalmitoyl-[acyl-carrier protein] hydro-lyase | R-3-hydroxypalmitoyl-acyl-carrierprotein- <=> H2O + 2-Hexadecenoyl-[acyl-carrier protein] | cytosol | 4.2.1.59, 4.2.1.58, 4.2.1.60, 4.2.1.61 | - | -
rxn07579 | H+ + NADH + (2E)-Octadecenoyl-[acp] => NAD + Stearoyl-[acyl-carrier protein] | cytosol | 1.3.1.9 | NC_019748_1_2806645_2807409 | -
RXN-9548 | H2O + Stearoyl-[acyl-carrier protein] => H+ + ACP + ocdca | cytosol | 3.1.2.14 | - | -
3-oxoacyl-[acyl-carrier-protein] reductase (n-C12:1) | H+ + NADPH + 3-oxo-cis-dodec-5-enoyl-[acyl-carrier protein] <=> NADP + (R)-3-hydroxy-cis-dodec-5-enoyl-[acyl-carrier protein] | cytosol | 1.1.1.100 | NC_019748_1_2458423_2459154 | -
3-hydroxyacyl-[acyl-carrier-protein] dehydratase (n-C12:1) | (R)-3-hydroxy-cis-dodec-5-enoyl-[acyl-carrier protein] => H2O + trans-3-cis-5-dodecenoyl-[acyl-carrier protein] | cytosol | 4.2.1.59, 4.2.1.58, 4.2.1.60, 4.2.1.61 | - | -
enoyl-[acyl-carrier-protein] reductase (NADH) (n-C12:1) | H+ + NADH + trans-3-cis-5-dodecenoyl-[acyl-carrier protein] <=> NAD + cis-dodec-5-enoyl-[acyl-carrier protein] | cytosol | 1.3.1.9 | NC_019748_1_2806645_2807409 | -
3-oxoacyl-[acyl-carrier-protein] reductase (n-C14:1) | H+ + NADPH + 3-oxo-cis-myristol-7-eoyl-[acyl-carrier protein] <=> NADP + (R)-3-hydroxy-cis-myristol-7-eoyl-[acyl-carrier protein] | cytosol | 1.1.1.100 | NC_019748_1_2458423_2459154 | -
3-hydroxyacyl-[acyl-carrier-protein] dehydratase (n-C14:1) | (R)-3-hydroxy-cis-myristol-7-eoyl-[acyl-carrier protein] => H2O + trans-3-cis-7-myristoleoyl-[acyl-carrier protein] | cytosol | 4.2.1.59, 4.2.1.58, 4.2.1.60, 4.2.1.61 | - | -
enoyl-[acyl-carrier-protein] reductase (NADH) (n-C14:1) | H+ + NADH + trans-3-cis-7-myristoleoyl-[acyl-carrier protein] <=> NAD + Tetradecenoyl-ACP | cytosol | 1.3.1.9 | NC_019748_1_2806645_2807409 | -
3-oxoacyl-[acyl-carrier-protein] reductase (n-C16:1) | H+ + NADPH + 3-oxo-cis-palm-9-eoyl-[acyl-carrier protein] <=> NADP + (R)-3-hydroxy-cis-palm-9-eoyl-[acyl-carrier protein] | cytosol | 1.1.1.100 | NC_019748_1_2458423_2459154 | -
3-hydroxyacyl-[acyl-carrier-protein] dehydratase (n-C16:1) | (R)-3-hydroxy-cis-palm-9-eoyl-[acyl-carrier protein] => H2O + trans-3-cis-9-palmitoleoyl-[acyl-carrier protein] | cytosol | 4.2.1.59, 4.2.1.58, 4.2.1.60, 4.2.1.61 | - | -
enoyl-[acyl-carrier-protein] reductase (NADH) (n-C16:1) | H+ + NADH + trans-3-cis-9-palmitoleoyl-[acyl-carrier protein] <=> NAD + Hexadecenoyl-ACP | cytosol | 1.3.1.9 | NC_019748_1_2806645_2807409 | -
3-oxoacyl-[acyl-carrier-protein] reductase (n-C18:0) | H+ + NADPH + 3-Oxooctadecanoyl-[acyl-carrier protein] <=> NADP + R-3-Hydroxyoctadecanoyl-acyl-carrierprotein- | cytosol | 1.1.1.100 | NC_019748_1_2458423_2459154 | -
3-hydroxyacyl-[acyl-carrier-protein] dehydratase (n-C18:0) | R-3-Hydroxyoctadecanoyl-acyl-carrierprotein- => H2O + trans-octadec-2-enoyl-[acyl-carrier protein] | cytosol | 4.2.1.59, 4.2.1.58, 4.2.1.60, 4.2.1.61 | - | -
3-oxoacyl-[acyl-carrier-protein] reductase (n-C18:1) | H+ + NADPH + 3-oxo-cis-vacc-11-enoyl-[acyl-carrier protein] <=> NADP + (R)-3-hydroxy-cis-vacc-11-enoyl-[acyl-carrier protein] | cytosol | 1.1.1.100 | NC_019748_1_2458423_2459154 | -
3-hydroxyacyl-[acyl-carrier-protein] dehydratase (n-C18:1) | (R)-3-hydroxy-cis-vacc-11-enoyl-[acyl-carrier protein] => H2O + trans-3-cis-11-vacceoyl-[acyl-carrier protein] | cytosol | 4.2.1.59, 4.2.1.58, 4.2.1.60, 4.2.1.61 | - | -
enoyl-[acyl-carrier-protein] reductase (NADH) (n-C18:1) | H+ + NADH + trans-3-cis-11-vacceoyl-[acyl-carrier protein] <=> NAD + Octadecenoyl-ACP | cytosol | 1.3.1.9 | NC_019748_1_2806645_2807409 | -
fatty-acyl-ACP hydrolase | H2O + Octadecanoyl-ACP => H+ + ACP + ocdca | cytosol | 3.1.2.14 | - | -

Subsystem: cis-vaccenate biosynthesis